One subsystem of AA1 (Toepfer-Lab/C7-maize-syncom), a genome-scale metabolic model of an organism or community that the file does not name: 3 reactions and 4 genes.
The model file names no subsystems; reactions are grouped by the subsystem or pathway that their identifiers have in BiGG, VMH, KEGG or MetaCyc, so a group may be only a fragment of its pathway.

- Glyoxylate + H2O + Nicotinamide adenine dinucleotide -> 2 H+ + Nicotinamide adenine dinucleotide - reduced + Oxalate in the cytosol. Glyoxylate oxidase, encoded by WP_079223464.1. MetaNetX MNXR100304.
- (R)-3-Hydroxybutyryl-CoA <-> Crotonoyl-CoA + H2O in the cytosol. (3R)-3-Hydroxybutanoyl-CoA hydro-lyase (EC 4.2.1.55), encoded by WP_079221299.1 or WP_079221944.1 or WP_079224875.1. MetaNetX MNXR94890.
- Glyoxylate + L-Serine <-> Glycine + Hydroxypyruvate in the cytosol. Serine-glyoxilate aminotransferase (EC 2.6.1.45), no gene assigned. Rhea 19125, 19126; KEGG R00588; MetaNetX MNXR104361.

Subsystem: Glyoxylate and dicarboxylate metabolism